Fatty acid elongation in Lactobacillus sp. UMNPBX6
Subsystem of Lactobacillus sp. UMNPBX6 (Tjmoutinho/Lactobacillus), a genome-scale metabolic model of Lactobacillus sp. UMNPBX6. It holds 6 reactions and 1 gene.
The model file names no subsystems; reactions are grouped by the subsystem or pathway that their identifiers have in BiGG, VMH, KEGG or MetaCyc, so a group may be only a fragment of its pathway.

1. Hexanoyl-CoA:acetyl-CoA C-acyltransferase, EC 2.3.1.16
   Acetyl-CoA + Hexanoyl-CoA <=> CoA + 3-Oxooctanoyl-CoA  (cytosol)
   Genes: 2042041_._3_._peg_._1688

2. Octanoyl-CoA:acetyl-CoA C-acyltransferase, EC 2.3.1.16
   Acetyl-CoA + Octanoyl-CoA <=> CoA + 3-Oxodecanoyl-CoA  (cytosol)
   Genes: 2042041_._3_._peg_._1688

3. myristoyl-CoA:acetylCoA C-myristoyltransferase, EC 2.3.1.155, 2.3.1.16
   Acetyl-CoA + Myristoyl-CoA <=> CoA + 3-Oxopalmitoyl-CoA  (cytosol)
   Genes: 2042041_._3_._peg_._1688

4. Decanoyl-CoA:acetyl-CoA C-acyltransferase, EC 2.3.1.16
   Acetyl-CoA + Decanoyl-CoA <=> CoA + 3-Oxododecanoyl-CoA  (cytosol)
   Genes: 2042041_._3_._peg_._1688

5. butanoyl-CoA:acetyl-CoA C-butanoyltransferase, EC 2.3.1.16, 2.3.1.9
   Acetyl-CoA + Butyryl-CoA <=> CoA + 3-Oxohexanoyl-CoA  (cytosol)
   Genes: 2042041_._3_._peg_._1688 or 2042041_._3_._peg_._1688

6. Lauroyl-CoA:acetyl-CoA C-acyltransferase, EC 2.3.1.16
   Acetyl-CoA + Lauroyl-CoA <=> CoA + 3-Oxotetradecanoyl-CoA  (cytosol)
   Genes: 2042041_._3_._peg_._1688